A KEGG organism pathway
Organism: Haloarcula hispanica ATCC 33960 (Prokaryotes > Archaea > Methanobacteriota > Haloarcula)
Derived from the reference map by orthology, which does not show that the pathway is active here.

Reaction sequence 1:
1. Nitrate <=> Nitrite. Nitrite + Acceptor + H2O <=> Nitrate + Reduced acceptor (R00798, EC 1.7.99.-). Catalysed by nitrate reductase / nitrite oxidoreductase, alpha subunit: narG (HAH_1798), HAH_4416; nitrate reductase / nitrite oxidoreductase, beta subunit: narH (HAH_1799), HAH_4415; assimilatory nitrate reductase catalytic subunit: narB (HAH_3045).
2. Nitrite => Ammonia. Ammonia + 2 H2O + 6 Oxidized ferredoxin <=> Nitrite + 6 Reduced ferredoxin + 6 H+ (R00790, EC 1.7.7.1). Catalysed by ferredoxin-nitrite reductase: nirA1 (HAH_0254), nirA2 (HAH_3043).

Reaction sequence 2:
1. Nitrate <=> Nitrite. Reaction R00798 (narG, HAH_4416, narH, HAH_4415, narB), as in step 1 of reaction sequence 1.
2. Nitrite => Nitric oxide. Nitric oxide + H2O + Ferricytochrome c <=> Nitrite + Ferrocytochrome c + H+ (R00783, EC 1.7.2.1). Catalysed by nitrite reductase (NO-forming): nirK (HAH_0129). Alternatively: Nitric oxide + H2O + Oxidized azurin <=> Nitrite + Reduced azurin + H+ (R00785, EC 1.7.2.1). Catalysed by nitrite reductase (NO-forming): nirK.
3. Nitric oxide => Nitrous oxide. 2 Nitric oxide + 2 Ferrocytochrome c + 2 H+ <=> Nitrous oxide + 2 Ferricytochrome c + H2O (R00294, EC 1.7.2.5). Catalysed by nitric oxide reductase subunit B: norB (HAH_2739).
4. Nitrous oxide => Nitrogen. Nitrogen + 2 Ferricytochrome c + H2O <=> Nitrous oxide + 2 Ferrocytochrome c + 2 H+ (R02804, EC 1.7.2.4). Catalysed by nitrous-oxide reductase: nosZ (HAH_1235).

Further reactions:
Nitrate => Nitrite. Nitrate + Hydroquinone <=> Nitrite + Quinone + H2O (R09497, EC 1.7.5.1). Catalysed by nitrate reductase / nitrite oxidoreductase, alpha subunit: narG, HAH_4416; nitrate reductase / nitrite oxidoreductase, beta subunit: narH, HAH_4415.
Ammonia => L-Glutamine. ATP + L-Glutamate + Ammonia <=> ADP + Orthophosphate + L-Glutamine (R00253, EC 6.3.1.2). Catalysed by glutamine synthetase: glnA1 (HAH_0065).
L-Glutamine => L-Glutamate. 2 L-Glutamate + 2 Oxidized ferredoxin <=> L-Glutamine + 2-Oxoglutarate + 2 Reduced ferredoxin + 2 H+ (R00021, EC 1.4.7.1). Catalysed by glutamate synthase (ferredoxin): gltB (HAH_0919).
L-Glutamate <=> Ammonia. L-Glutamate + NAD+ + H2O <=> 2-Oxoglutarate + Ammonia + NADH + H+ (R00243, EC 1.4.1.3). Catalysed by glutamate dehydrogenase (NAD(P)+): gdhA1 (HAH_1239), gdhA2 (HAH_1424), gdhA3 (HAH_5030), gdhA4 (HAH_5034).
L-Glutamate <=> Ammonia. L-Glutamate + NADP+ + H2O <=> 2-Oxoglutarate + Ammonia + NADPH + H+ (R00248, EC 1.4.1.3). Catalysed by glutamate dehydrogenase (NAD(P)+): gdhA1, gdhA2, gdhA3, gdhA4.
CO2 => HCO3-. HCO3- + H+ <=> CO2 + H2O (R10092, EC 4.2.1.1). Catalysed by carbonic anhydrase: cynT (HAH_1401).
Nitrile => Ammonia. Nitrile + 2 H2O <=> Carboxylate + Ammonia (R00540, EC 3.5.5.1). Catalysed by nitrilase: nit2 (HAH_5207).

Other genes on the map:
narK (HAH_3044): nitrate/nitrite transporter [K02575]

This pathway is Nitrogen metabolism - Haloarcula hispanica ATCC 33960.
KEGG pathway hhi00910
Class: Metabolism > Energy metabolism

The biological process of the nitrogen cycle is a complex interplay among different microorganisms catalyzing different reactions, where nitrogen is found in various oxidation states ranging from +5 in nitrate to -3 in ammonia. The core nitrogen cycle involves four reduction pathways and two oxidation pathways. Nitrogen fixation is the process of reducing atmospheric molecular nitrogen to ammonia, a biologically useful reduced form incorporated into amino acids and other vital compounds. The ability of fixing atmospheric nitrogen by the nitrogenase enzyme complex is present in restricted prokaryotes (diazotrophs). The other reduction pathways are assimilatory nitrate reduction and dissimilatory nitrate reduction both for conversion to ammonia, and denitrification. Denitrification is a respiration in which nitrate or nitrite is reduced as a terminal electron acceptor under low oxygen or anoxic conditions, producing gaseous nitrogen compounds (N2, NO and N2O) to the atmosphere. The two oxidation pathways are nitrification and anaerobic ammonium oxidation (anammox). Nitrification is the oxidation of ammonia (NH3) with oxygen into nitrite followed by the oxidation of nitrite into nitrate. The first step is performed by ammonia-oxidizing microorganisms (e.g., Nitrosomonas and Nitrosococcus) and the second step by nitrite-oxidizing microorganisms (e.g., Nitrobacter). Anammox is a biochemical process of oxidizing ammonium (NH4+) into dinitrogen gas (N2) using nitrite as an electron acceptor. It occurs in the anammoxosome, a membrane bound compartment inside the cytoplasm, of anammox bacteria (e.g., Planctomycetes).

Modules complete in this genome:
Assimilatory nitrate reduction, nitrate => ammonia (M00531)
